Lysine biosynthesis - Chlamydia trachomatis RC-J/966
KEGG pathway ctmj00300
Organism: Chlamydia trachomatis RC-J/966 (Prokaryotes > Bacteria > Chlamydiota > Chlamydia)
Genes are placed on KEGG's reference pathway by orthology. The organism may not use every step.
Class: Metabolism > Amino acid metabolism

## Lysine biosynthesis, DAP aminotransferase pathway, aspartate => lysine (module M00527, partly present)
1) L-Aspartate => 4-Phospho-L-aspartate. ATP + L-Aspartate <=> ADP + 4-Phospho-L-aspartate (R00480, EC 2.7.2.4). Catalysed by aspartate kinase: CTRC966_01895.
2) 4-Phospho-L-aspartate => L-Aspartate 4-semialdehyde. L-Aspartate 4-semialdehyde + Orthophosphate + NADP+ <=> 4-Phospho-L-aspartate + NADPH + H+ (R02291, EC 1.2.1.11). Catalysed by aspartate-semialdehyde dehydrogenase: CTRC966_01900.
3) L-Aspartate 4-semialdehyde => (2S,4S)-4-Hydroxy-2,3,4,5-tetrahydrodipicolinate. L-Aspartate 4-semialdehyde + Pyruvate <=> (2S,4S)-4-Hydroxy-2,3,4,5-tetrahydrodipicolinate + H2O (R10147, EC 4.3.3.7). Catalysed by 4-hydroxy-tetrahydrodipicolinate synthase: CTRC966_01890.
4) (2S,4S)-4-Hydroxy-2,3,4,5-tetrahydrodipicolinate => 2,3,4,5-Tetrahydrodipicolinate. 2,3,4,5-Tetrahydrodipicolinate + NAD+ + H2O <=> (2S,4S)-4-Hydroxy-2,3,4,5-tetrahydrodipicolinate + NADH + H+ (R04198, EC 1.17.1.8). Catalysed by 4-hydroxy-tetrahydrodipicolinate reductase: CTRC966_01905. Alternatively: 2,3,4,5-Tetrahydrodipicolinate + NADP+ + H2O <=> (2S,4S)-4-Hydroxy-2,3,4,5-tetrahydrodipicolinate + NADPH + H+ (R04199, EC 1.17.1.8). Catalysed by 4-hydroxy-tetrahydrodipicolinate reductase: CTRC966_01905.
5) 2,3,4,5-Tetrahydrodipicolinate <=> LL-2,6-Diaminoheptanedioate. LL-2,6-Diaminoheptanedioate + 2-Oxoglutarate <=> 2,3,4,5-Tetrahydrodipicolinate + L-Glutamate + H2O (R07613, EC 2.6.1.83). Catalysed by LL-diaminopimelate aminotransferase: CTRC966_02035.
6) LL-2,6-Diaminoheptanedioate <=> meso-2,6-Diaminoheptanedioate (R02735, EC 5.1.1.7). Catalysed by diaminopimelate epimerase: dapF (CTRC966_02250).
7) meso-2,6-Diaminoheptanedioate => L-Lysine. Reaction R00451. No gene is listed for this step.

## Further reactions
* meso-2,6-Diaminoheptanedioate => UDP-N-acetylmuramoyl-L-alanyl-gamma-D-glutamyl-meso-2,6-diaminopimelate. ATP + UDP-N-acetylmuramoyl-L-alanyl-D-glutamate + meso-2,6-Diaminoheptanedioate <=> ADP + Orthophosphate + UDP-N-acetylmuramoyl-L-alanyl-gamma-D-glutamyl-meso-2,6-diaminopimelate (R02788, EC 6.3.2.13). Catalysed by UDP-N-acetylmuramoyl-L-alanyl-D-glutamate--2,6-diaminopimelate ligase: murE (CTRC966_01395).
* UDP-N-acetylmuramoyl-L-alanyl-gamma-D-glutamyl-meso-2,6-diaminopimelate => UDP-N-acetylmuramoyl-L-alanyl-D-glutamyl-6-carboxy-L-lysyl-D-alanyl-D-alanine. ATP + UDP-N-acetylmuramoyl-L-alanyl-gamma-D-glutamyl-meso-2,6-diaminopimelate + D-Alanyl-D-alanine <=> ADP + Orthophosphate + UDP-N-acetylmuramoyl-L-alanyl-D-glutamyl-6-carboxy-L-lysyl-D-alanyl-D-alanine (R04617, EC 6.3.2.10). Catalysed by UDP-N-acetylmuramoyl-tripeptide--D-alanyl-D-alanine ligase: CTRC966_04015.
